One subsystem of AGORA2 Ruminococcaceae nov ERR1022451, a genome-scale metabolic model of Ruminococcaceae nov ERR1022451, version 2.01: 4 reactions and 4 genes.

- H2O + Lactose → D-Galactose + D-glucose in the cytosol. b-galactosidase (EC 3.2.1.23), encoded by ERR1022451.contigs.RAST.CDS.3410.
- ATP + D-Galactose → ADP + D-galactopyranose 1-phosphate + H+ in the cytosol. Galactokinase (EC 2.7.1.6), encoded by ERR1022451.contigs.RAST.CDS.1261.
- D-galactopyranose 1-phosphate + H+ + UTP ⇌ Diphosphate + UDP-D-galactose(2-) in the cytosol. Galactose-1-Phosphate Uridylyltransferase (EC 2.7.7.10, 2.7.7.64), encoded by ERR1022451.contigs.RAST.CDS.1259.
- UDPglucose ⇌ UDP-D-galactose(2-) in the cytosol. UDPglucose 4-Epimerase (EC 5.1.3.2), encoded by ERR1022451.contigs.RAST.CDS.1260.

Subsystem: Galactose metabolism